# Tyrosine Biosynthesis (PW327521)

Organism: Methylobacterium mesophilicum SR1.6/6
Category: Metabolic
Propagated by homology from PW000806

## Description
Tyrosine is one of the amino acid used in protein synthesis. The tyrosine biosynthesis pathways is connected with the chorismate biosynthesis pathway. Chorismate biosynthesis produce the chorismate, which can further be converted to prephenate by T-protein. Combined with cofactor, NAD, prephenate has been further converted to 4-Hydroxyphenylpyruvic acid by T-protein with generated NADH and carbon dioxide. Tyrosine aminotransferase catalyzes 4-Hydroxyphenylpyruvic acid to tyrosine, and also converts glutamic acid to oxoglutaric acid. Tyrosine will be further catalyzed into various molecules such as 2-iminoacetate, p-Cresol, 5'Deoxyadenosine and L-Methionine; or it will be exported from cell via the lysine exporter.